A KEGG organism pathway
Organism: Spiroplasma mirum ATCC 29335 (Prokaryotes > Bacteria > Mycoplasmatota > Spiroplasma)
The steps and any description are KEGG's general ones. This genome's genes are matched to them by orthology.

Reactions:
- D-Fructose 6-phosphate <=> D-Mannose 6-phosphate. D-Mannose 6-phosphate <=> D-Fructose 6-phosphate (R00772, EC 5.3.1.8). Catalysed by mannose-6-phosphate isomerase: mpi (SMM_0069).
- D-Fructose 6-phosphate => D-Fructose 1,6-bisphosphate. ATP + D-Fructose 6-phosphate <=> ADP + D-Fructose 1,6-bisphosphate (R00756, EC 2.7.1.11). Catalysed by 6-phosphofructokinase 1: SMM_0693.
- D-Fructose 1,6-bisphosphate => D-Fructose 6-phosphate. D-Fructose 1,6-bisphosphate + H2O <=> D-Fructose 6-phosphate + Orthophosphate (R00762, EC 3.1.3.11). Catalysed by fructose-1,6-bisphosphatase II: glpX (SMM_0150).
- D-Fructose 1,6-bisphosphate <=> D-Glyceraldehyde 3-phosphate. D-Fructose 1,6-bisphosphate <=> Glycerone phosphate + D-Glyceraldehyde 3-phosphate (R01068, EC 4.1.2.13). Catalysed by fructose-bisphosphate aldolase, class II: fbaA2 (SMM_1170).
- D-Glyceraldehyde 3-phosphate <=> Glycerone phosphate (R01015, EC 5.3.1.1). Catalysed by triosephosphate isomerase (TIM): SMM_1013.
- D-Fructose 1-phosphate <=> Glycerone phosphate + D-Glyceraldehyde (R02568, EC 4.1.2.13). Catalysed by fructose-bisphosphate aldolase, class II: fbaA2.
- D-Fructose => D-Fructose 1-phosphate. Protein N(pi)-phospho-L-histidine + D-Fructose <=> Protein histidine + D-Fructose 1-phosphate (R03232, EC 2.7.1.202). Catalysed by fructose PTS system EIIBC or EIIC component: SMM_0070, SMM_1137.
- D-Allose 6-phosphate <=> D-Allulose 6-phosphate (R09030, EC 5.3.1.6). Catalysed by ribose 5-phosphate isomerase B: SMM_1030.

This pathway is Fructose and mannose metabolism - Spiroplasma mirum ATCC 29335.
KEGG pathway smir00051
Class: Metabolism > Carbohydrate metabolism
